Respiratory chain in Helicobacter pylori
Subsystem of all_models_refined (auz107/DS_Lab), a genome-scale metabolic model of Helicobacter pylori. It holds 10 reactions and 39 genes.

1. ATP synthase (four protons for one ATP), EC 3.6.3.14
   ADP [cytosol] + 4 H+ [extracellular space] + Phosphate [cytosol] <=> ATP [cytosol] + H2O [cytosol] + 3 H+ [cytosol]
   Genes: (HP1212) and (HP1131) and (HP1136 and HP1137) and (HP1135) and (HP1132) and (HP1133) and (HP0828) and (HP1134)

2. NAD(P)H-flavin oxidoreductase
   Reduced FMN + NADP+ => FMN + H+ + NADPH  (cytosol)
   Genes: (HP0642) and (HP1161)

3. frdo, EC 1.18.1.2
   Reduced ferredoxin + NADP+ => Oxidized ferredoxin + H+ + NADPH  (cytosol)

4. Cytochrome bc1 complex (complex III)
   2 Ferricytochrome c-553 [cytosol] + 2 H+ [cytosol] + Menaquinol 6 [cytosol] => 2 Ferrocytochrome c-553 [cytosol] + 4 H+ [extracellular space] + Menaquinone 6 [cytosol]
   Genes: (HP1540) and (HP1539 and HP1538) and (HP1227)

5. cytochrome c 553 oxidase, Hpylori
   4 Ferrocytochrome c-553 [cytosol] + 5.98 H+ [cytosol] + O2 [cytosol] => 4 Ferricytochrome c-553 [cytosol] + 1.99 H2O [cytosol] + 2 H+ [extracellular space] + 0.005 Superoxide anion [cytosol]
   Genes: (HP0147) and (HP0146) and (HP1227) and (HP0144) and (HP0145)

6. fadox
   FADH2 + Menaquinone 6 => FAD + Menaquinol 6  (cytosol)

7. D-lactate dehydrogenase
   D-Lactate + Menaquinone 6 <=> Menaquinol 6 + Pyruvate  (cytosol)
   Genes: HP1222

8. hyda
   H2 [extracellular space] + 2 H+ [cytosol] + Menaquinone 6 [cytosol] => 2 H+ [extracellular space] + Menaquinol 6 [cytosol]
   Genes: (HP0633) and (HP0631) and (HP0632) and (HP0634)

9. NADPH Quinone Reductase
   H+ + Menaquinone 6 + NADPH => Menaquinol 6 + NADP+  (cytosol)
   Genes: HP0630

10. NADH dehydrogenase (menaquinone) (complex I)
   3 H+ [cytosol] + Menaquinone 6 [cytosol] + NADPH [cytosol] => 2 H+ [extracellular space] + Menaquinol 6 [cytosol] + NADP+ [cytosol]
   Genes: (HP1273) and (HP1272) and (HP1271) and (HP1260) and (HP1269) and (HP1261) and (HP1264) and (HP1266) and (HP1270) and (HP1262) and (HP1267) and (HP1265) and (HP1263) and (HP1268)

Genes: HP1212, HP1131, HP1136, HP1137, HP1135, HP1132, HP1133, HP0828, HP1134, HP1540, HP1539, HP1538, HP1227, HP0147, HP0146, HP0144, HP0145, HP0642, HP1161, HP0633, HP0631, HP0632, HP0634, HP1222, HP0630, HP1273, HP1272, HP1271, HP1260, HP1269, HP1261, HP1264, HP1266, HP1270, HP1262, HP1267, HP1265, HP1263, HP1268